One subsystem of Path2Models BMID000000142001, a genome-scale metabolic model of Vulcanisaeta moutnovskia (strain 768-28): 4 reactions and 4 genes.
The model assigns no subsystems; reactions are grouped by the KEGG pathway of their KEGG reaction, so a group may be only a fragment of its pathway. Arrows are two-way because the pipeline did not curate directions.

- H2O + trans-3-Chloroallyl aldehyde <-> 2 H(+) + 3-chloroacrylate in the intracellular. R05237 (EC 1.2.1.3), encoded by VMUT_RS06415.
- H2O + cis-3-Chloroallyl aldehyde <-> 2 H(+) + cis-3-Chloroacrylic acid in the intracellular. R05238 (EC 1.2.1.3), encoded by VMUT_RS06415.
- H(+) + glycolate + Cl(-) <-> chloroacetate + H2O in the intracellular. Chloroacetic acid halidohydrolase (EC 3.8.1.10, 3.8.1.2, 3.8.1.3, 3.8.1.9), encoded by MetaCyc_GHEG_1313_MONOMER or MetaCyc_GHEG_1317_MONOMER or MetaCyc_GHEG_1786_MONOMER.
- 2 H(+) + NADH(2-) + chloroacetate <-> chloroacetaldehyde + H2O + NAD(+) in the intracellular. Chloroacetaldehyde:NAD+ oxidoreductase (EC 1.2.1.-, 1.2.1.3), encoded by VMUT_RS06415.

Subsystem: Chloroalkane and chloroalkene degradation